SRR9275517.asm1 (Gibbons-Lab/2021_microbiome_course_data): Pentose and glucuronate interconversions
Organism: an organism or community that the file does not name
6 reactions and 3 genes.
The model file names no subsystems; reactions are grouped by the subsystem or pathway that their identifiers have in BiGG, VMH, KEGG or MetaCyc, so a group may be only a fragment of its pathway.

1. D-arabinitol transport in via proton symporter (ABTpp2)
   D-Arabitol [extracellular space] + H+ [extracellular space] => D-Arabitol [cytosol] + H+ [cytosol]
   Genes: k141_38_535

2. D-arabitol dehydrogenase (ABTDG), EC 1.1.1.11
   D-Arabitol + NAD+ <=> H+ + NADH + D-Xylulose  (cytosol)

3. Arabinose reductase (ARABR), EC 1.1.1.2, 1.1.1.21
   L-Arabinose + H+ + NADPH => L Arabinitol + NADP+  (cytosol)
   Genes: k141_17_8 or k141_39_225

4. Ribitol transport in via proton symporter (Rbtt2)
   H+ [extracellular space] + Ribitol [extracellular space] => H+ [cytosol] + Ribitol [cytosol]
   Genes: k141_38_535

5. Ribitol dehydrogenase (RBTDG), EC 1.1.1.56
   NAD+ + Ribitol <=> H+ + NADH + D-Ribulose  (cytosol)

6. D-ribulokinase (D-ribulose) (RBK_Dr), EC 2.7.1.16, 2.7.1.47
   ATP + D-Ribulose => ADP + H+ + D-Ribulose 5-phosphate  (cytosol)